One subsystem of Model Exported from COBRA Toolbox (emilpaulitz/PCM), a genome-scale metabolic model of an organism or community that the file does not name: 11 reactions and 3 genes.

- Geranylgeranyl_diphosphate + Homogentisate + 0.448197 prot_standard -> Diphosphate, Pyrophosphate + 6-Geranylgeranyl-2-methylbenzene-1,4-diol + CO2, carbon dioxide in the chloroplast. geranylgeranyl-diphosphate:homogentisate geranylgeranyltransferase (EC 2.5.1.116), no gene assigned. Imported from aragem model, gpr from Uniprot
- 6-Geranylgeranyl-2-methylbenzene-1,4-diol + 0.513964 prot_Q94FY7 -> delta-Tocotrienol in the chloroplast. delta-tocotrienol lyase (decyclizing) (reversible) (EC 5.5.1.24), encoded by At4g32770.
- delta-Tocotrienol + S-Adenosylmethionine + 352546 prot_Q9ZSK1 -> H+, proton + beta-Tocotrienol + Adenosylhomocysteine in the chloroplast. S-adenosyl-L-methionine:delta-tocotrienol 5-O-methyltransferase (EC 2.1.1.95), encoded by At1g64970.
- H+, proton + alpha-Tocotrienol + Adenosylhomocysteine + 352546 prot_Q9ZSK1 -> gamma-Tocotrienol + S-Adenosylmethionine in the chloroplast. S-adenosyl-L-methionine:gamma-tocotrienol 5-O-methyltransferase (reversible) (EC 2.1.1.95), encoded by At1g64970.
- gamma-Tocotrienol + S-Adenosylmethionine + 352546 prot_Q9ZSK1 -> H+, proton + alpha-Tocotrienol + Adenosylhomocysteine in the chloroplast. S-adenosyl-L-methionine:gamma-tocotrienol 5-O-methyltransferase (EC 2.1.1.95), encoded by At1g64970.
- H+, proton + beta-Tocotrienol + Adenosylhomocysteine + 352546 prot_Q9ZSK1 -> delta-Tocotrienol + S-Adenosylmethionine in the chloroplast. S-adenosyl-L-methionine:delta-tocotrienol 5-O-methyltransferase (reversible) (EC 2.1.1.95), encoded by At1g64970.
- delta-Tocotrienol + 0.476459 prot_Q94FY7 -> 6-Geranylgeranyl-2-methylbenzene-1,4-diol in the chloroplast. delta-tocotrienol lyase (decyclizing) (EC 5.5.1.24), encoded by At4g32770.
- 6-Geranylgeranyl-2-methylbenzene-1,4-diol + S-Adenosylmethionine + 0.150496 prot_Q9LY74 -> H+, proton + 6-Geranylgeranyl-2,3-dimethylbenzene-1,4-diol + Adenosylhomocysteine in the chloroplast. S-adenosyl-L-methionine:6-geranylgeranyl-2-methylbenzene-1,4-diol C3-methyltransferase (EC 2.1.1.295), encoded by At3g63410.
- H+, proton + 6-Geranylgeranyl-2,3-dimethylbenzene-1,4-diol + Adenosylhomocysteine + 0.136487 prot_Q9LY74 -> 6-Geranylgeranyl-2-methylbenzene-1,4-diol + S-Adenosylmethionine in the chloroplast. S-adenosyl-L-methionine:6-geranylgeranyl-2-methylbenzene-1,4-diol C3-methyltransferase (reversible) (EC 2.1.1.295), encoded by At3g63410.
- 6-Geranylgeranyl-2,3-dimethylbenzene-1,4-diol + 0.432861 prot_Q94FY7 -> gamma-Tocotrienol in the chloroplast. gamma-tocotrienol lyase (decyclizing) (reversible) (EC 5.5.1.24), encoded by At4g32770.
- gamma-Tocotrienol + 0.438621 prot_Q94FY7 -> 6-Geranylgeranyl-2,3-dimethylbenzene-1,4-diol in the chloroplast. gamma-tocotrienol lyase (decyclizing) (EC 5.5.1.24), encoded by At4g32770.

Subsystem: MetaCyc:vitamin E biosynthesis (tocotrienols)